Vitamin E metabolism in Homo sapiens
Subsystem of blankName (saracardoso/Metabolic_Models), a genome-scale metabolic model of Homo sapiens. It holds 45 reactions and 55 genes.

reaction | equation | compartment | EC | gene rule | PMID
MAR06426 | alpha-tocotrienol + H+ + NADPH + O2 → 13-hydroxy-alpha-tocotrienol + H2O + NADP+ | cytosol | 1.14.13.30 | CYP4F11 or CYP4F22 or CYP4F2 or CYP4F8 or CYP4F3 | 11997390, 10191290, 12368403, 11997390, 10191290, 12368403
MAR06428 | 13-hydroxy-alpha-tocotrienol + H+ + 2 NADPH + 2 O2 → 13-carboxy-alpha-tocotrienol + 3 H2O + 2 NADP+ | cytosol | 1.14.13.30 | CYP4F11 or CYP4F22 or CYP4F2 or CYP4F8 or CYP4F3 | 10191290, 11997390, 12368403, 11997390, 12368403, 10191290
MAR06427 | alpha-tocotrienol + H+ + NADPH + O2 → 13-hydroxy-alpha-tocotrienol + H2O + NADP+ | endoplasmic reticulum | 1.14.13.30 | CYP4F11 or CYP4F22 or CYP4F2 or CYP4F8 or CYP4F3 | 11997390, 10191290, 12368403, 11997390, 10191290, 12368403 Closed in the default model.
MAR06429 | 13-hydroxy-alpha-tocotrienol + H+ + 2 NADPH + 2 O2 → 13-carboxy-alpha-tocotrienol + 3 H2O + 2 NADP+ | endoplasmic reticulum | 1.14.13.30 | CYP4F11 or CYP4F22 or CYP4F2 or CYP4F8 or CYP4F3 | 10191290, 11997390, 12368403, 11997390, 12368403, 10191290 Closed in the default model.
MAR06432 | 13-carboxy-alpha-tocotrienol + ATP + CoA + 2 H2O + NAD+ → 11-carboxy-alpha-tocotrienol + AMP + 2 H+ + NADH + PPi + propanoyl-CoA | mitochondria | 1.1.1.35, 1.3.3.6, 2.3.1.154, 2.3.1.16, 3.1.2.2, 4.2.1.17, 5.1.99.4, 6.2.1.- | ACAA1 or HSD17B10 or HADHA or ACOX3 or ACOT7 or ACOT8 or ACOT2 or ECHS1 or SLC27A1 or HSD17B4 or BAAT or HADHB or HADH or SLC27A2 or SLC27A3 or AASDH or ACOX1 or ACSF2 or SLC27A4 or ACAA2 or ACSF3 or ACOT4 or ACOT1 or AMACR | -
MAR06433 | 11-carboxy-alpha-tocotrienol + ATP + CoA + 2 H2O + NAD+ + O2 → 9-carboxy-alpha-tocotrienol + acetyl-CoA + AMP + 2 H+ + H2O2 + NADH + PPi | mitochondria | 1.1.1.35, 1.3.1.34, 1.3.3.6, 2.3.1.16, 3.1.2.2, 3.1.2.27, 4.2.1.17, 5.1.99.4, 5.3.3.8, 6.2.1.- | ACAA1 or HSD17B10 or HADHA or ACOX3 or ACOT7 or ACOT8 or DECR1 or ACOT2 or ECHS1 or SLC27A1 or HSD17B4 or BAAT or HADHB or HADH or SLC27A2 or SLC27A3 or AASDH or ACOX1 or ACSF2 or SLC27A4 or ACAA2 or ECI1 or ACSF3 or ACOT4 or ACOT1 or ECI2 or AMACR or DECR2 | -
MAR06434 | 9-carboxy-alpha-tocotrienol + ATP + CoA + 2 H2O + NAD+ → 7-carboxy-alpha-tocotrienol + AMP + 2 H+ + NADH + PPi + propanoyl-CoA | mitochondria | - | - | -
MAR06435 | 7-carboxy-alpha-tocotrienol + ATP + CoA + 2 H2O + O2 → 5-carboxy-alpha-chromanol + acetyl-CoA + AMP + H+ + H2O2 + PPi | mitochondria | 1.1.1.35, 1.3.1.34, 1.3.3.6, 2.3.1.16, 3.1.2.2, 3.1.2.27, 4.2.1.17, 5.1.99.4, 5.3.3.8, 6.2.1.- | ACAA1 or HSD17B10 or HADHA or ACOX3 or ACOT7 or ACOT8 or DECR1 or ACOT2 or ECHS1 or SLC27A1 or HSD17B4 or BAAT or HADHB or HADH or SLC27A2 or SLC27A3 or AASDH or ACOX1 or ACSF2 or SLC27A4 or ACAA2 or ECI1 or ACSF3 or ACOT4 or ACOT1 or ECI2 or AMACR or DECR2 | -
MAR06436 | 5-carboxy-alpha-chromanol + ATP + CoA + 2 H2O + NAD+ + O2 → 3-carboxy-alpha-chromanol + AMP + 2 H+ + H2O2 + NADH + PPi + propanoyl-CoA | mitochondria | 1.1.1.35, 1.3.3.6, 2.3.1.154, 2.3.1.16, 3.1.2.2, 4.2.1.17, 5.1.99.4, 6.2.1.- | ACAA1 or HSD17B10 or HADHA or ACOX3 or ACOT7 or ACOT8 or ACOT2 or ECHS1 or SLC27A1 or HSD17B4 or BAAT or HADHB or HADH or SLC27A2 or SLC27A3 or AASDH or ACOX1 or ACSF2 or SLC27A4 or ACAA2 or ACSF3 or ACOT4 or ACOT1 or AMACR | -
MAR06441 | gamma-tocotrienol + H+ + NADPH + O2 → 13-hydroxy-gamma-tocotrienol + H2O + NADP+ | cytosol | 1.14.13.30 | CYP4F11 or CYP4F22 or CYP4F2 or CYP4F8 or CYP4F3 | 11997390, 10191290, 12368403, 11997390, 10191290, 12368403 Closed in the default model.
MAR06443 | 13-hydroxy-gamma-tocotrienol + H+ + 2 NADPH + 2 O2 → 13-carboxy-gamma-tocotrienol + 3 H2O + 2 NADP+ | cytosol | 1.14.13.30 | CYP4F11 or CYP4F22 or CYP4F2 or CYP4F8 or CYP4F3 | 11997390, 10191290, 12368403, 11997390, 10191290, 12368403 Closed in the default model.
MAR06442 | gamma-tocotrienol + H+ + NADPH + O2 → 13-hydroxy-gamma-tocotrienol + H2O + NADP+ | endoplasmic reticulum | 1.14.13.30 | CYP4F11 or CYP4F22 or CYP4F2 or CYP4F8 or CYP4F3 | 11997390, 10191290, 12368403, 11997390, 10191290, 12368403 Closed in the default model.
MAR06444 | 13-hydroxy-gamma-tocotrienol + H+ + 2 NADPH + 2 O2 → 13-carboxy-gamma-tocotrienol + 3 H2O + 2 NADP+ | endoplasmic reticulum | 1.14.13.30 | CYP4F11 or CYP4F22 or CYP4F2 or CYP4F8 or CYP4F3 | 11997390, 10191290, 12368403, 11997390, 10191290, 12368403 Closed in the default model.
MAR06447 | 13-carboxy-gamma-tocotrienol + ATP + CoA + 2 H2O + NAD+ → 11-carboxy-gamma-tocotrienol + AMP + 2 H+ + NADH + PPi + propanoyl-CoA | mitochondria | - | - | - Closed in the default model.
MAR06448 | 11-carboxy-gamma-tocotrienol + ATP + CoA + 2 H2O + NAD+ + O2 → 9-carboxy-gamma-tocotrienol + acetyl-CoA + AMP + 2 H+ + H2O2 + NADH + PPi | mitochondria | 1.1.1.35, 1.3.1.34, 1.3.3.6, 2.3.1.16, 3.1.2.2, 3.1.2.27, 4.2.1.17, 5.1.99.4, 5.3.3.8, 6.2.1.- | ACAA1 or HSD17B10 or HADHA or ACOX3 or ACOT7 or ACOT8 or DECR1 or ACOT2 or ECHS1 or SLC27A1 or HSD17B4 or BAAT or HADHB or HADH or SLC27A2 or SLC27A3 or AASDH or ACOX1 or ACSF2 or SLC27A4 or ACAA2 or ECI1 or ACSF3 or ACOT4 or ACOT1 or ECI2 or AMACR or DECR2 | - Closed in the default model.
MAR06450 | 9-carboxy-gamma-tocotrienol + ATP + CoA + 2 H2O + NAD+ → 7-carboxy-gamma-tocotrienol + AMP + 2 H+ + NADH + PPi + propanoyl-CoA | mitochondria | 1.1.1.35, 1.3.3.6, 2.3.1.154, 2.3.1.16, 3.1.2.2, 4.2.1.17, 5.1.99.4, 6.2.1.- | ACAA1 or HSD17B10 or HADHA or ACOX3 or ACOT7 or ACOT8 or ACOT2 or ECHS1 or SLC27A1 or HSD17B4 or BAAT or HADHB or HADH or SLC27A2 or SLC27A3 or AASDH or ACOX1 or ACSF2 or SLC27A4 or ACAA2 or ACSF3 or ACOT4 or ACOT1 or AMACR | - Closed in the default model.
MAR06451 | 7-carboxy-gamma-tocotrienol + ATP + CoA + 2 H2O + O2 → 5-carboxy-gamma-chromanol + acetyl-CoA + AMP + H+ + H2O2 + PPi | mitochondria | 1.1.1.35, 1.3.1.34, 1.3.3.6, 2.3.1.16, 3.1.2.2, 3.1.2.27, 4.2.1.17, 5.1.99.4, 5.3.3.8, 6.2.1.- | ACAA1 or HSD17B10 or HADHA or ACOX3 or ACOT7 or ACOT8 or DECR1 or ACOT2 or ECHS1 or SLC27A1 or HSD17B4 or BAAT or HADHB or HADH or SLC27A2 or SLC27A3 or AASDH or ACOX1 or ACSF2 or SLC27A4 or ACAA2 or ECI1 or ACSF3 or ACOT4 or ACOT1 or ECI2 or AMACR or DECR2 | - Closed in the default model.
MAR06453 | 5-carboxy-gamma-chromanol + ATP + CoA + 2 H2O + NAD+ + O2 → AMP + gamma-carboxyethyl-hydroxychroman + 2 H+ + H2O2 + NADH + PPi + propanoyl-CoA | mitochondria | 1.1.1.35, 1.3.3.6, 2.3.1.154, 2.3.1.16, 3.1.2.2, 4.2.1.17, 5.1.99.4, 6.2.1.- | ACAA1 or HSD17B10 or HADHA or ACOX3 or ACOT7 or ACOT8 or ACOT2 or ECHS1 or SLC27A1 or HSD17B4 or BAAT or HADHB or HADH or SLC27A2 or SLC27A3 or AASDH or ACOX1 or ACSF2 or SLC27A4 or ACAA2 or ACSF3 or ACOT4 or ACOT1 or AMACR | -
MAR06459 | 5-nitro-gamma-tocopherol ⇌ gamma-tocopheroxyl-radical + nitrite | cytosol | - | - | 11890747, 9789014
MAR06456 | gamma-tocopheroxyl-radical + H+ ⇌ gamma-tocopherol | cytosol | - | - | 9789014
MAR06460 | 5-nitro-gamma-tocopherol + H2O ⇌ gamma-tocopherol + H+ + peroxynitrite | cytosol | - | - | 11890747
MAR06464 | gamma-tocopherol + H+ + NADPH + O2 → 13-hydroxy-gamma-tocopherol + H2O + NADP+ | cytosol | 1.14.13.30 | CYP4F11 or CYP4F22 or CYP4F2 or CYP4F8 or CYP4F3 | 11997390
MAR06466 | 13-hydroxy-gamma-tocopherol + H+ + 2 NADPH + 2 O2 → 13-carboxy-gamma-tocopherol + 3 H2O + 2 NADP+ | cytosol | 1.14.13.30 | CYP4F11 or CYP4F22 or CYP4F2 or CYP4F8 or CYP4F3 | 11997390
MAR04007: RE3636C | gamma-tocopheroxyl-radical + H2O → 8alpha-hydroxy-gamma-tocopherone + H+ | cytosol | 1.3.3.6 | - | 10385606, 11722951, 9789014 Closed in the default model.
MAR06457 | 8alpha-hydroxy-gamma-tocopherone → gamma-tocopheroxyl-radical + hydroxide | cytosol | - | - | 10385606, 9789014, 11722951 Closed in the default model.
MAR06465 | gamma-tocopherol + H+ + NADPH + O2 → 13-hydroxy-gamma-tocopherol + H2O + NADP+ | endoplasmic reticulum | 1.14.13.30 | CYP4F11 or CYP4F22 or CYP4F2 or CYP4F8 or CYP4F3 | 11997390 Closed in the default model.
MAR06467 | 13-hydroxy-gamma-tocopherol + H+ + 2 NADPH + 2 O2 → 13-carboxy-gamma-tocopherol + 3 H2O + 2 NADP+ | endoplasmic reticulum | 1.14.13.30 | CYP4F11 or CYP4F22 or CYP4F2 or CYP4F8 or CYP4F3 | 11997390 Closed in the default model.
MAR06470 | 13-carboxy-gamma-tocopherol + ATP + CoA + 2 H2O + NAD+ + O2 → 11-carboxy-gamma-chromanol + AMP + 2 H+ + H2O2 + NADH + PPi + propanoyl-CoA | mitochondria | - | - | -
MAR06471 | 11-carboxy-gamma-chromanol + ATP + CoA + 2 H2O + NAD+ + O2 → 9-carboxy-gamma-chromanol + acetyl-CoA + AMP + 2 H+ + H2O2 + NADH + PPi | mitochondria | 1.1.1.35, 1.3.3.6, 2.3.1.154, 2.3.1.16, 3.1.2.2, 4.2.1.17, 5.1.99.4, 6.2.1.- | ACAA1 or HSD17B10 or HADHA or ACOX3 or ACOT7 or ACOT8 or ACOT2 or ECHS1 or SLC27A1 or HSD17B4 or BAAT or HADHB or HADH or SLC27A2 or SLC27A3 or AASDH or ACOX1 or ACSF2 or SLC27A4 or ACAA2 or ACSF3 or ACOT4 or ACOT1 or AMACR | -
MAR06472 | 9-carboxy-gamma-chromanol + ATP + CoA + 2 H2O + NAD+ + O2 → 7-carboxy-gamma-chromanol + AMP + 2 H+ + H2O2 + NADH + PPi + propanoyl-CoA | mitochondria | 1.1.1.35, 1.3.3.6, 2.3.1.154, 2.3.1.16, 3.1.2.2, 4.2.1.17, 5.1.99.4, 6.2.1.- | ACAA1 or HSD17B10 or HADHA or ACOX3 or ACOT7 or ACOT8 or ACOT2 or ECHS1 or SLC27A1 or HSD17B4 or BAAT or HADHB or HADH or SLC27A2 or SLC27A3 or AASDH or ACOX1 or ACSF2 or SLC27A4 or ACAA2 or ACSF3 or ACOT4 or ACOT1 or AMACR | -
MAR06473 | 7-carboxy-gamma-chromanol + ATP + CoA + 2 H2O + NAD+ + O2 → 5-carboxy-gamma-chromanol + acetyl-CoA + AMP + 2 H+ + H2O2 + NADH + PPi | mitochondria | 1.1.1.35, 1.3.3.6, 2.3.1.154, 2.3.1.16, 3.1.2.2, 4.2.1.17, 5.1.99.4, 6.2.1.- | ACAA1 or HSD17B10 or HADHA or ACOX3 or ACOT7 or ACOT8 or ACOT2 or ECHS1 or SLC27A1 or HSD17B4 or BAAT or HADHB or HADH or SLC27A2 or SLC27A3 or AASDH or ACOX1 or ACSF2 or SLC27A4 or ACAA2 or ACSF3 or ACOT4 or ACOT1 or AMACR | -
MAR06476 | alpha-tocopherol + H+ + NADPH + O2 → 13-hydroxy-alpha-tocopherol + H2O + NADP+ | cytosol | 1.14.13.30 | CYP4F11 or CYP4F22 or CYP4F2 or CYP4F8 or CYP4F3 | 11997390
MAR06478 | 13-hydroxy-alpha-tocopherol + H+ + 2 NADPH + 2 O2 → 13-carboxy-alpha-tocopherol + 3 H2O + 2 NADP+ | cytosol | 1.14.13.30 | CYP4F11 or CYP4F22 or CYP4F2 or CYP4F8 or CYP4F3 | 11997390
MAR06500 | alpha-tocopheryl hydroquinone [cytosol] + ubiquinone [mitochondria] ⇌ alpha-tocopheryl quinone [cytosol] + ubiquinol [mitochondria] | several | - | - | 9223282, 9223282
MAR03047: RE2327C | alpha-tocopheryl hydroquinone + ubiquinone ⇌ alpha-tocopheryl quinone + ubiquinol | cytosol | 1.14.99.10 | - | 9223282
MAR06477 | alpha-tocopherol + H+ + NADPH + O2 → 13-hydroxy-alpha-tocopherol + H2O + NADP+ | endoplasmic reticulum | 1.14.13.30 | CYP4F11 or CYP4F22 or CYP4F2 or CYP4F8 or CYP4F3 | 11997390 Closed in the default model.
MAR06479 | 13-hydroxy-alpha-tocopherol + H+ + 2 NADPH + 2 O2 → 13-carboxy-alpha-tocopherol + 3 H2O + 2 NADP+ | endoplasmic reticulum | 1.14.13.30 | CYP4F11 or CYP4F22 or CYP4F2 or CYP4F8 or CYP4F3 | 11997390 Closed in the default model.
MAR06482 | 13-carboxy-alpha-tocopherol + ATP + CoA + 2 H2O + NAD+ + O2 → 11-carboxy-alpha-chromanol + AMP + 2 H+ + H2O2 + NADH + PPi + propanoyl-CoA | mitochondria | - | - | -
MAR06484 | 11-carboxy-alpha-chromanol + ATP + CoA + 2 H2O + NAD+ + O2 → 9-carboxy-alpha-chromanol + acetyl-CoA + AMP + 2 H+ + H2O2 + NADH + PPi | mitochondria | 1.1.1.35, 1.3.3.6, 2.3.1.154, 2.3.1.16, 3.1.2.2, 4.2.1.17, 5.1.99.4, 6.2.1.- | ACAA1 or HSD17B10 or HADHA or ACOX3 or ACOT7 or ACOT8 or ACOT2 or ECHS1 or SLC27A1 or HSD17B4 or BAAT or HADHB or HADH or SLC27A2 or SLC27A3 or AASDH or ACOX1 or ACSF2 or SLC27A4 or ACAA2 or ACSF3 or ACOT4 or ACOT1 or AMACR | -
MAR06486 | 9-carboxy-alpha-chromanol + ATP + CoA + 2 H2O + NAD+ + O2 → 7-carboxy-alpha-chromanol + AMP + 2 H+ + H2O2 + NADH + PPi + propanoyl-CoA | mitochondria | 1.1.1.35, 1.3.3.6, 2.3.1.154, 2.3.1.16, 3.1.2.2, 4.2.1.17, 5.1.99.4, 6.2.1.- | ACAA1 or HSD17B10 or HADHA or ACOX3 or ACOT7 or ACOT8 or ACOT2 or ECHS1 or SLC27A1 or HSD17B4 or BAAT or HADHB or HADH or SLC27A2 or SLC27A3 or AASDH or ACOX1 or ACSF2 or SLC27A4 or ACAA2 or ACSF3 or ACOT4 or ACOT1 or AMACR | -
MAR06488 | 7-carboxy-alpha-chromanol + ATP + CoA + 2 H2O + NAD+ + O2 → 5-carboxy-alpha-chromanol + acetyl-CoA + AMP + 2 H+ + H2O2 + NADH + PPi | mitochondria | - | - | -
MAR06490 | gamma-carboxyethyl-hydroxychroman + UDP-glucuronate → gamma-CEHC-glucuronide + UDP | cytosol | 2.4.1.17 | UGT2B10 or UGT2A3 or UGT2B28 or UGT3A1 or UGT2B4 or UGT1A6 or UGT3A2 or UGT2B7 or UGT2A1 or UGT2B15 or UGT2B17 or UGT2B11 or UGT1A5 or UGT1A9 or UGT1A1 or UGT1A8 or UGT1A10 or UGT1A3 or UGT1A7 or UGT1A4 | 10191290 Closed in the default model.
MAR06492 | gamma-CEHC-glucuronide + H2O ⇌ gamma-carboxyethyl-hydroxychroman + glucuronate + H+ | cytosol | 3.2.1.31 | KL or GUSB | 10191290, 10191290
MAR06495 | 3-carboxy-alpha-chromanol + UDP-glucuronate → alpha-CEHC-glucuronide + UDP | cytosol | 2.4.1.17 | UGT2B10 or UGT2A3 or UGT2B28 or UGT3A1 or UGT2B4 or UGT1A6 or UGT3A2 or UGT2B7 or UGT2A1 or UGT2B15 or UGT2B17 or UGT2B11 or UGT1A5 or UGT1A9 or UGT1A1 or UGT1A8 or UGT1A10 or UGT1A3 or UGT1A7 or UGT1A4 | 10191290 Closed in the default model.
MAR06496 | alpha-CEHC-glucuronide + H2O → 3-carboxy-alpha-chromanol + glucuronate + H+ | cytosol | 3.2.1.31 | KL or GUSB | 10191290, 11818531, 11087858, 10690708 Closed in the default model.